Steroid biosynthesis in Nocardia brasiliensis ATCC 700358
Subsystem of Path2Models BMID000000142082, a genome-scale metabolic model of Nocardia brasiliensis ATCC 700358. It holds 2 reactions and 1 gene.
The model assigns no subsystems; reactions are grouped by the KEGG pathway of their KEGG reaction, so a group may be only a fragment of its pathway. Arrows are two-way because the pipeline did not curate directions.

1. sterol,NADPH:oxygen oxidoreductase (14-methyl cleaving) (MNXR33163_i), EC 1.14.13.70
   4 H2O + formate + 3 NADP(+) + 4α-methyl-5α-ergosta-8,14,24(28)-trien-3β-ol <=> 2 H(+) + obtusifoliol + 3 dioxygen + 3 NADPH  (intracellular)
   Genes: O3I_020205
   KEGG R05731

2. Lanosterol,NADPH:oxygen oxidoreductase (14-methyl cleaving) (MNXR3255_i), EC 1.14.13.70
   2 H(+) + 3 dioxygen + lanosterol + 3 NADPH <=> 4,4-dimethyl-5alpha-cholesta-8,14,24-trien-3beta-ol + 4 H2O + formate + 3 NADP(+)  (intracellular)
   Genes: O3I_020205
   KEGG R05640